CHOLESTEROL METABOLISM in an organism or community that the file does not name
Subsystem of Reduced_model_CF_ZeLa_P2_Bio147 (LewisLabUCSD/iCHO3K), a genome-scale metabolic model of an organism or community that the file does not name. It holds 181 reactions and 33 genes.

1. Dimethylallyltranstransferase, EC 2.5.1.1
   isopentenyl diphosphate + dimethylallyl diphosphate => diphosphate + geranyl diphosphate  (cytosol)
   Genes: Fdps or Ggps1

2. Geranyltranstransferase, EC 2.5.1.10
   isopentenyl diphosphate + geranyl diphosphate => diphosphate + farnesyl diphosphate  (cytosol)
   Genes: Ggps1 or Fdps

3. RE3372
   dimethylallyl diphosphate + farnesyl diphosphate <=> diphosphate + trans,trans,cis-geranyl-geranyl-pp  (cytosol)

4. farnesyltranstransferase, EC 2.5.1.29
   isopentenyl diphosphate + farnesyl diphosphate => diphosphate + trans,trans,cis-geranyl-geranyl-pp  (cytosol)
   Genes: Ggps1

5. Hydroxymethylglutaryl CoA reductase (ir), EC 1.1.1.34
   2 H+ + 2 NADPH + hydroxymethylglutaryl coa c27h39n7o20p3s => CoA + 2 NADP+ + (r)-mevalonate; 3,5-dihydroxy-3-methylvaleric acid  (peroxisome)
   Genes: Hmgcr

6. mevalonate kinase (atp), EC 2.7.1.36
   atp c10h12n5o13p3 + (r)-mevalonate; 3,5-dihydroxy-3-methylvaleric acid => H+ + adp c10h12n5o10p2 + r 5 phosphomevalonate c6h10o7p  (peroxisome)
   Genes: Mvk

7. phosphomevalonate kinase, EC 2.7.4.2
   atp c10h12n5o13p3 + r 5 phosphomevalonate c6h10o7p => r 5 diphosphomevalonate c6h10o10p2 + adp c10h12n5o10p2  (peroxisome)
   Genes: Pmvk

8. diphosphomevalonate decarboxylase, EC 4.1.1.33
   r 5 diphosphomevalonate c6h10o10p2 + atp c10h12n5o13p3 => co2 + isopentenyl diphosphate + adp c10h12n5o10p2 + phosphate  (peroxisome)
   Genes: Mvd

9. dimethylallyltranstransferase, EC 2.5.1.1
   dimethylallyl diphosphate + isopentenyl diphosphate => geranyl diphosphate + diphosphate  (peroxisome)
   Genes: Fdps

10. geranyltranstransferase, EC 2.5.1.10
   isopentenyl diphosphate + geranyl diphosphate => diphosphate + farnesyl diphosphate  (peroxisome)
   Genes: Fdps

11. isopentenyl-diphosphate D-isomerase, EC 5.3.3.2
   isopentenyl diphosphate <=> dimethylallyl diphosphate  (peroxisome)
   Genes: Idi1 or Idi2

12. Hydroxymethylglutaryl CoA synthase (ir)
   h2o + acetyl-coa + acetoacetyl-coa => H+ + CoA + hydroxymethylglutaryl coa c27h39n7o20p3s  (cytosol)
   Genes: Hmgcs1

13. hydroxymethylglutaryl-CoA lyase, EC 4.1.3.4
   hydroxymethylglutaryl coa c27h39n7o20p3s => acetyl-coa + acetoacetate  (peroxisome)
   Genes: Hmgcl

14. acetyl-CoA C-acetyltransferase, mitochondrial, EC 2.3.1.9
   2 acetyl-coa => CoA + acetoacetyl-coa  (peroxisome)
   Genes: Acat1

15. (S)-3-Hydroxy-3-methylglutaryl-CoA acetoacetyl-CoA-lyase (CoA-acetylating) Synthesis and degradation of ketone bodies / Valine, leucine and isoleucine degradation / Butanoate metabolism EC:2.3.3.10
   H+ + CoA + hydroxymethylglutaryl coa c27h39n7o20p3s <=> h2o + acetyl-coa + acetoacetyl-coa  (peroxisome)
   Genes: Hmgcs1

16. (S)-2, 3-Epoxysqualene Mutase (Cyclizing, Lanosterol-Forming)
   squalene 2,3-epoxide => lanosterol  (cytosol)
   Genes: Lss

17. Sterol 14Alpha-Demethylase
   H+ + o2 + NADPH + lanosterol => h2o + NADP+ + 4,4-dimethyl-14alpha-hydroxymethyl-5alpha-cholesta-8,24-dien-3beta-ol  (cytosol)
   Genes: LOC100762189

18. Sterol 14Alpha-Demethylase
   H+ + o2 + NADPH + 4,4-dimethyl-14alpha-hydroxymethyl-5alpha-cholesta-8,24-dien-3beta-ol => 2 h2o + NADP+ + 4,4-dimethyl-14alpha-formyl-5alpha-cholesta-8,24-dien-3beta-ol  (cytosol)
   Genes: LOC100762189

19. Sterol 14Alpha-Demethylase
   o2 + NADPH + 4,4-dimethyl-14alpha-formyl-5alpha-cholesta-8,24-dien-3beta-ol => h2o + formate + NADP+ + 4,4-dimethyl-5alpha-cholesta-8,14,24-trien-3beta-ol  (cytosol)
   Genes: LOC100762189

20. 4, 4-Dimethyl-5A-Cholesta-8, 24-Dien-3B-Ol:NADP+ D14-Oxidoreductase
   H+ + NADPH + 4,4-dimethyl-5alpha-cholesta-8,14,24-trien-3beta-ol => NADP+ + 14-demethyllanosterol  (cytosol)
   Genes: Lbr or Tm7sf2

21. Methylsterol Monooxygenase
   H+ + o2 + NADPH + 14-demethyllanosterol => h2o + NADP+ + 4'-hydroxymethyl-4'-methyl-5'-cholesta-8,24-dien-3'-ol  (cytosol)
   Genes: Msmo1 or Faxdc2

22. Methylsterol Monooxygenase
   H+ + o2 + NADPH + 4'-hydroxymethyl-4'-methyl-5'-cholesta-8,24-dien-3'-ol => 2 h2o + NADP+ + 4'-formyl-4'-methyl-5'-cholesta-8,24-dien-3'-ol  (cytosol)
   Genes: Msmo1 or Faxdc2

23. Methylsterol Monooxygenase
   H+ + o2 + NADPH + 4'-formyl-4'-methyl-5'-cholesta-8,24-dien-3'-ol => h2o + NADP+ + 4alpha-methylzymosterol-4-carboxylate  (cytosol)
   Genes: Msmo1 or Faxdc2

24. 3Beta-Hydroxysteroid-4Alpha-Carboxylate 3-Dehydrogenase (Decarboxylating)
   NADP+ + 4alpha-methylzymosterol-4-carboxylate => H+ + co2 + NADPH + 3-keto-4-methylzymosterol  (cytosol)
   Genes: Nsdhl

25. 3Beta-Hydroxysteroid 3-Dehydrogenase
   H+ + NADPH + 3-keto-4-methylzymosterol <=> NADP+ + 4alpha-methylzymosterol  (cytosol)
   Genes: Hsd17b7

26. Methylsterol Monooxygenase
   H+ + o2 + NADPH + 4alpha-methylzymosterol => h2o + NADP+ + 4'-hydroxymethyl-5'-cholesta-8,24-dien-3'-ol  (cytosol)
   Genes: Msmo1 or Faxdc2

27. Methylsterol Monooxygenase
   H+ + o2 + NADPH + 4'-hydroxymethyl-5'-cholesta-8,24-dien-3'-ol => 2 h2o + NADP+ + 4'-formyl-5'-cholesta-8,24-dien-3'-ol  (cytosol)
   Genes: Msmo1 or Faxdc2

28. Methylsterol Monooxygenase
   H+ + o2 + NADPH + 4'-formyl-5'-cholesta-8,24-dien-3'-ol => h2o + NADP+ + 4'-carboxy-5'-cholesta-8,24-dien-3'-ol  (cytosol)
   Genes: Msmo1 or Faxdc2

29. 3Beta-Hydroxysteroid-4Alpha-Carboxylate 3-Dehydrogenase (Decarboxylating)
   NADP+ + 4'-carboxy-5'-cholesta-8,24-dien-3'-ol => H+ + co2 + NADPH + 5alpha-Cholesta-8,24-dien-3-one  (cytosol)
   Genes: Nsdhl

30. 3Beta-Hydroxysteroid 3-Dehydrogenase
   H+ + NADPH + 5alpha-Cholesta-8,24-dien-3-one => NADP+ + zymosterol c27h44o  (cytosol)
   Genes: Hsd17b7

31. Cholestenol Delta-Isomerase
   zymosterol c27h44o => 5alpha-cholesta-7,24-dien-3beta-ol  (cytosol)
   Genes: Ebp

32. HMR 1516
   H+ + o2 + NADPH + 5alpha-cholesta-7,24-dien-3beta-ol => 2 h2o + NADP+ + 7-dehydrodesmosterol  (cytosol)
   Genes: Sc5d

33. GapFill-R07507
   H+ + NADPH + 7-dehydrodesmosterol <=> NADP+ + cholesta-5,7-dien-3beta-ol  (cytosol)
   Genes: Dhcr24

34. GapFill-R07215
   H+ + o2 + NADPH + 5alpha-cholest-7-en-3beta-ol <=> 2 h2o + NADP+ + cholesta-5,7-dien-3beta-ol  (cytosol)
   Genes: Sc5d

35. Cholesterol:NADP+ Delta7-Oxidoreductase
   H+ + NADPH + cholesta-5,7-dien-3beta-ol => NADP+ + chsterol c  (cytosol)
   Genes: Dhcr7

36. esterification of cholesterol to cholesterol ester within enterocytes
   chsterol c + rtotalcoa c => CoA + cholesterol ester  (cytosol)
   Genes: Soat1 or Soat2

37. sterol O-acyltransferase (acyl-Coenzyme A: cholesterol acyltransferase) 1
   chsterol c + R group 1 Coenzyme A => CoA + cholesterol ester  (cytosol)
   Genes: Soat1 or Soat2

38. sterol O-acyltransferase (acyl-Coenzyme A: cholesterol acyltransferase) 1
   chsterol c + r group 2 coenzyme a => CoA + cholesterol ester  (cytosol)
   Genes: Soat1 or Soat2

39. RE2410, EC 1.3.1.21
   H+ + NADPH + 7-dehydrodesmosterol <=> NADP+ + desmosterol; 3beta-cholesta-5,24-dien-3-ol  (cytosol)

40. Cholesterol:NADP+ Delta24-Oxidoreductase
   H+ + NADPH + desmosterol; 3beta-cholesta-5,24-dien-3-ol => NADP+ + chsterol c  (cytosol)
   Genes: Dhcr24

41. 3Beta-Hydroxysteroid-4Alpha-Carboxylate 3-Dehydrogenase (Decarboxylating)
   NAD+ + 4alpha-methylzymosterol-4-carboxylate => H+ + NADH + co2 + 3-keto-4-methylzymosterol  (cytosol)
   Genes: Nsdhl

42. Cytochrome P450 Lanosterol 14-Alpha-Demethylase (NADP)
   2 H+ + 3 o2 + 3 NADPH + lanosterol => 4 h2o + formate + 3 NADP+ + 4,4-dimethyl-5alpha-cholesta-8,14,24-trien-3beta-ol  (cytosol)
   Genes: LOC100762189

43. RE2407C
   H+ + NADPH + lanosterol <=> NADP+ + 24,25-dihydrolanosterol  (cytosol)

44. Sterol 14Alpha-Demethylase
   H+ + o2 + NADPH + 24,25-dihydrolanosterol => h2o + NADP+ + 4,4-dimethyl-14alpha-hydroxymethyl-5alpha-cholest-8-en-3beta-ol  (cytosol)
   Genes: LOC100762189

45. Sterol 14Alpha-Demethylase
   H+ + o2 + NADPH + 4,4-dimethyl-14alpha-hydroxymethyl-5alpha-cholest-8-en-3beta-ol => 2 h2o + NADP+ + 4,4-dimethyl-14alpha-formyl-5alpha-cholest-8-en-3beta-ol  (cytosol)
   Genes: LOC100762189

46. Sterol 14Alpha-Demethylase
   o2 + NADPH + 4,4-dimethyl-14alpha-formyl-5alpha-cholest-8-en-3beta-ol => h2o + formate + NADP+ + 4,4-dimethyl-5alpha-cholesta-8,14-dien-3beta-ol  (cytosol)
   Genes: LOC100762189

47. Delta14-Sterol Reductase
   H+ + NADPH + 4,4-dimethyl-5alpha-cholesta-8,14-dien-3beta-ol => NADP+ + 4,4-dimethylcholesta-8(9)-en-3beta-ol  (cytosol)
   Genes: Lbr or Tm7sf2

48. Methylsterol Monooxygenase
   H+ + o2 + NADPH + 4,4-dimethylcholesta-8(9)-en-3beta-ol => h2o + NADP+ + 4'-hydroxymethyl-4'-methyl-5'-cholesta-8-en-3'-ol  (cytosol)
   Genes: Msmo1 or Faxdc2

49. Methylsterol Monooxygenase
   H+ + o2 + NADPH + 4'-hydroxymethyl-4'-methyl-5'-cholesta-8-en-3'-ol => 2 h2o + NADP+ + 4'-formyl-4'-methyl-5'-cholesta-8-en-3'-ol  (cytosol)
   Genes: Msmo1 or Faxdc2

50. Methylsterol Monooxygenase
   H+ + o2 + NADPH + 4'-formyl-4'-methyl-5'-cholesta-8-en-3'-ol => h2o + NADP+ + 4'-carboxy-4'-methyl-5'-cholesta-8-en-3'-ol  (cytosol)
   Genes: Msmo1 or Faxdc2

51. 3Beta-Hydroxysteroid-4Alpha-Carboxylate 3-Dehydrogenase (Decarboxylating)
   NADP+ + 4'-carboxy-4'-methyl-5'-cholesta-8-en-3'-ol => H+ + co2 + NADPH + 4'-methyl-5'-cholesta-8-en-3-one  (cytosol)
   Genes: Nsdhl

52. 3Beta-Hydroxysteroid 3-Dehydrogenase
   H+ + NADPH + 4'-methyl-5'-cholesta-8-en-3-one => NADP+ + 4'-methyl-cholesta-8-enol  (cytosol)
   Genes: Hsd17b7

53. Methylsterol Monooxygenase
   H+ + o2 + NADPH + 4'-methyl-cholesta-8-enol => h2o + NADP+ + 4alpha-hydroxymethyl-5alpha-cholesta-8-en-3beta-ol  (cytosol)
   Genes: Msmo1 or Faxdc2

54. Methylsterol Monooxygenase
   H+ + o2 + NADPH + 4alpha-hydroxymethyl-5alpha-cholesta-8-en-3beta-ol => 2 h2o + NADP+ + 4alpha-formyl-5alpha-cholesta-8-en-3beta-ol  (cytosol)
   Genes: Msmo1 or Faxdc2

55. Methylsterol Monooxygenase
   H+ + o2 + NADPH + 4alpha-formyl-5alpha-cholesta-8-en-3beta-ol => h2o + NADP+ + 4'-carboxy-5'-cholesta-8-en-3'-ol  (cytosol)
   Genes: Msmo1 or Faxdc2

56. 3Beta-Hydroxysteroid-4Alpha-Carboxylate 3-Dehydrogenase (Decarboxylating)
   NADP+ + 4'-carboxy-5'-cholesta-8-en-3'-ol => H+ + co2 + NADPH + 5alpha-cholest-8-en-3-one  (cytosol)
   Genes: Nsdhl

57. 3Beta-Hydroxysteroid 3-Dehydrogenase
   H+ + NADPH + 5alpha-cholest-8-en-3-one => NADP+ + 5alpha-cholest-8-en-3beta-ol  (cytosol)
   Genes: Hsd17b7

58. RE3136
   5alpha-cholest-8-en-3beta-ol <=> 5alpha-cholest-7-en-3beta-ol  (cytosol)
   Genes: Ebp

59. HMR 1557
   H+ + NADH + o2 + 5alpha-cholest-7-en-3beta-ol => 2 h2o + NAD+ + cholesta-5,7-dien-3beta-ol  (cytosol)
   Genes: Sc5d

60. cholesterol monooxygenase, EC 1.14.15.6
   H+ + o2 + NADPH + chsterol c => h2o + NADP+ + 20-hydroxycholesterol  (mitochondrion)

61. Squalene synthase, EC 2.5.1.21
   H+ + NADPH + 2 farnesyl diphosphate => NADP+ + 2 diphosphate + squalene c30h50  (endoplasmic reticulum)
   Genes: Fdft1

62. Presqualene Diphosphate:Farnesyl-Diphosphate Farnesyltransferase
   H+ + NADPH + presqualene diphosphate <=> NADP+ + diphosphate + squalene c30h50  (endoplasmic reticulum)
   Genes: Fdft1

63. Squalene epoxidase, endoplasmic reticular (NADP), EC 1.14.13.132, 1.14.14.17, 1.14.99.7
   o2 + H+ + NADPH + squalene c30h50 => h2o + NADP+ + s squalene 2 3 epoxide c30h50o  (endoplasmic reticulum)
   Genes: Sqle

64. lanosterol synthase, EC 5.4.99.7
   s squalene 2 3 epoxide c30h50o => lanosterol c30h50o  (endoplasmic reticulum)
   Genes: Lss

65. cytochrome P450 lanosterol 14-alpha-demethylase
   3 o2 + 2 H+ + 3 NADPH + lanosterol c30h50o => 4 h2o + 3 NADP+ + 4 4 dimethylcholesta 8 14 24 trienol c29h46o + formate  (endoplasmic reticulum)
   Genes: LOC100762189

66. C-14 sterol reductase
   H+ + NADPH + 4 4 dimethylcholesta 8 14 24 trienol c29h46o <=> NADP+ + 4 4 dimethylzymosterol c29h48o  (endoplasmic reticulum)
   Genes: Tm7sf2

67. C-4 sterol methyl oxidase (4,4-dimethylzymosterol)
   3 o2 + 3 H+ + 3 NADPH + 4 4 dimethylzymosterol c29h48o => 4 h2o + 3 NADP+ + 4 methylzymosterol intermediate 1 c29h46o3  (endoplasmic reticulum)
   Genes: Msmo1 or Faxdc2

68. C-3 sterol dehydrogenase (4-methylzymosterol)
   NADP+ + 4 methylzymosterol intermediate 1 c29h46o3 <=> co2 + H+ + NADPH + 4 methylzymosterol intermediate 2 c28h44o  (endoplasmic reticulum)
   Genes: Nsdhl or LOC100768776

69. C-4 methyl sterol oxidase
   o2 + NADP+ + 4 methylzymosterol intermediate 2 c28h44o => co2 + H+ + NADPH + 5alpha-Cholesta-8,24-dien-3-one  (endoplasmic reticulum)
   Genes: Nsdhl

70. C-3 sterol keto reductase (zymosterol)
   H+ + NADPH + 5alpha-Cholesta-8,24-dien-3-one => NADP+ + zymosterol c27h44o  (endoplasmic reticulum)
   Genes: Hsd17b7

71. 24-dehydrocholesterol reductase [Precursor]
   zymosterol c27h44o + FADH2 => FAD + 5alpha-cholest-8-en-3beta-ol  (endoplasmic reticulum)
   Genes: Dhcr24

72. 3-beta-hydroxysteroid-delta(8),delta(7)-isomerase, EC 5.3.3.5
   5alpha-cholest-8-en-3beta-ol <=> 5alpha-cholest-7-en-3beta-ol  (endoplasmic reticulum)
   Genes: Ebp

73. Lathosterol oxidase, EC 1.14.21.6
   o2 + H+ + NADPH + 5alpha-cholest-7-en-3beta-ol => 2 h2o + NADP+ + cholesta-5,7-dien-3beta-ol  (endoplasmic reticulum)
   Genes: Sc5d or Cyp7a1

74. 7-dehydrocholesterol reductase, EC 1.3.1.21
   H+ + NADPH + cholesta-5,7-dien-3beta-ol => NADP+ + chsterol c  (endoplasmic reticulum)
   Genes: Dhcr7

75. Acyl Coenzyme A:Cholesterol O-Acyltransferase
   chsterol c + lauroyl coenzyme a => CoA + cholest-5-en-3beta-yl dodecanoate  (endoplasmic reticulum)
   Genes: Soat1 or Soat2

76. Steryl-Ester Acylhydrolase
   h2o + cholest-5-en-3beta-yl dodecanoate => H+ + chsterol c + dodecanoic acid  (endoplasmic reticulum)
   Genes: Lipa or Cel

77. Acyl Coenzyme A:Cholesterol O-Acyltransferase
   chsterol c + tridecanoyl coenzyme a => CoA + cholesterol-ester-tridec  (endoplasmic reticulum)
   Genes: Soat1 or Soat2

78. Steryl-Ester Acylhydrolase
   h2o + cholesterol-ester-tridec => H+ + chsterol c + tridecanoic acid  (endoplasmic reticulum)
   Genes: Lipa or Cel

79. Acyl Coenzyme A:Cholesterol O-Acyltransferase
   chsterol c + myristoyl coenzyme a => CoA + cholest-5-en-3beta-yl tetradecanoate  (endoplasmic reticulum)
   Genes: Soat1 or Soat2

80. Steryl-Ester Acylhydrolase
   h2o + cholest-5-en-3beta-yl tetradecanoate => H+ + chsterol c + tetradecanoic acid  (endoplasmic reticulum)
   Genes: Lipa or Cel

81. Acyl Coenzyme A:Cholesterol O-Acyltransferase
   chsterol c + 9e-tetradecenoyl coenzyme a => CoA + cholest-5-en-3b-yl (9z-tetradecenoate)  (endoplasmic reticulum)
   Genes: Soat1 or Soat2

82. Steryl-Ester Acylhydrolase
   h2o + cholest-5-en-3b-yl (9z-tetradecenoate) => H+ + chsterol c + 9e-tetradecenoic acid (n-c14:1)  (endoplasmic reticulum)
   Genes: Lipa or Cel

83. Acyl Coenzyme A:Cholesterol O-Acyltransferase
   chsterol c + cis-7-tetradecenoyl-CoA => CoA + cholesterol-ester-7-tetrade  (endoplasmic reticulum)
   Genes: Soat1 or Soat2

84. Steryl-Ester Acylhydrolase
   h2o + cholesterol-ester-7-tetrade => H+ + chsterol c + 7z-tetradecenoic acid  (endoplasmic reticulum)
   Genes: Lipa or Cel

85. Acyl Coenzyme A:Cholesterol O-Acyltransferase
   chsterol c + (5Z)-tetradecenoyl-CoA(4-) => CoA + cholesterol-ester-5-tetra  (endoplasmic reticulum)
   Genes: Soat1 or Soat2

86. Steryl-Ester Acylhydrolase
   h2o + cholesterol-ester-5-tetra => H+ + chsterol c + 5z-tetradecenoic acid  (endoplasmic reticulum)
   Genes: Lipa or Cel

87. Acyl Coenzyme A:Cholesterol O-Acyltransferase
   chsterol c + pentadecanoyl coenzyme a => CoA + cholest-5-en-3b-yl (pentadecanoate)  (endoplasmic reticulum)
   Genes: Soat1 or Soat2

88. Steryl-Ester Acylhydrolase
   h2o + cholest-5-en-3b-yl (pentadecanoate) => H+ + chsterol c + pentadecanoic acid  (endoplasmic reticulum)
   Genes: Lipa or Cel

89. Acyl Coenzyme A:Cholesterol O-Acyltransferase
   chsterol c + 7z-hexadecenoyl coenzyme a => CoA + cholesterol-ester-7-hexa  (endoplasmic reticulum)
   Genes: Soat1 or Soat2

90. Steryl-Ester Acylhydrolase
   h2o + cholesterol-ester-7-hexa => H+ + chsterol c + 7z-hexadecenoic acid  (endoplasmic reticulum)
   Genes: Lipa or Cel

91. Acyl Coenzyme A:Cholesterol O-Acyltransferase
   chsterol c + heptadecanoyl coenzyme a => CoA + cholest-5-en-3b-yl (heptadecanoate)  (endoplasmic reticulum)
   Genes: Soat1 or Soat2

92. Steryl-Ester Acylhydrolase
   h2o + cholest-5-en-3b-yl (heptadecanoate) => H+ + chsterol c + margaric acid  (endoplasmic reticulum)
   Genes: Lipa or Cel

93. Acyl Coenzyme A:Cholesterol O-Acyltransferase
   chsterol c + 10z-heptadecenoyl coenzyme a => CoA + cholest-5-en-3b-yl (9z-heptadecenoate)  (endoplasmic reticulum)
   Genes: Soat1 or Soat2

94. Steryl-Ester Acylhydrolase
   h2o + cholest-5-en-3b-yl (9z-heptadecenoate) => H+ + chsterol c + 10z-heptadecenoic acid  (endoplasmic reticulum)
   Genes: Lipa or Cel

95. Acyl Coenzyme A:Cholesterol O-Acyltransferase
   chsterol c + 9z-heptadecenoyl coenzyme a => CoA + cholesterol-ester-9-heptade  (endoplasmic reticulum)
   Genes: Soat1 or Soat2

96. Steryl-Ester Acylhydrolase
   h2o + cholesterol-ester-9-heptade => H+ + chsterol c + 9z-heptadecenoic acid  (endoplasmic reticulum)
   Genes: Lipa or Cel

97. Acyl Coenzyme A:Cholesterol O-Acyltransferase
   chsterol c + 13z-octadecenoyl coenzyme a => CoA + cholesterol-ester-13-octade  (endoplasmic reticulum)
   Genes: Soat1 or Soat2

98. Steryl-Ester Acylhydrolase
   h2o + cholesterol-ester-13-octade => H+ + chsterol c + 13z-octadecenoic acid  (endoplasmic reticulum)
   Genes: Lipa or Cel

99. Acyl Coenzyme A:Cholesterol O-Acyltransferase
   chsterol c + cis-vaccenoyl CoA => CoA + cholesterol-ester-cis-vac  (endoplasmic reticulum)
   Genes: Soat1 or Soat2

100. Steryl-Ester Acylhydrolase
   h2o + cholesterol-ester-cis-vac => H+ + chsterol c + vaccenic acid  (endoplasmic reticulum)
   Genes: Lipa or Cel

101. Acyl Coenzyme A:Cholesterol O-Acyltransferase
   chsterol c + 9e-octadecenoic acid => CoA + cholesterol-ester-9-octa  (endoplasmic reticulum)
   Genes: Soat1 or Soat2

102. Steryl-Ester Acylhydrolase
   h2o + cholesterol-ester-9-octa => H+ + chsterol c + elaidic acid  (endoplasmic reticulum)
   Genes: Lipa or Cel

103. Acyl Coenzyme A:Cholesterol O-Acyltransferase
   chsterol c + 6Z,9Z-octadecadienoyl-CoA => CoA + cholesterol-ester-6,9-octa  (endoplasmic reticulum)
   Genes: Soat1 or Soat2

104. Steryl-Ester Acylhydrolase
   h2o + cholesterol-ester-6,9-octa => H+ + chsterol c + linoelaidic acid (all trans c18:2)  (endoplasmic reticulum)
   Genes: Lipa or Cel

105. Acyl Coenzyme A:Cholesterol O-Acyltransferase
   chsterol c + nonadecanoyl coenzyme a => CoA + cholest-5-en-3beta-yl nonadecanoate  (endoplasmic reticulum)
   Genes: Soat1 or Soat2

106. Steryl-Ester Acylhydrolase
   h2o + cholest-5-en-3beta-yl nonadecanoate => H+ + chsterol c + nonadecanoic acid  (endoplasmic reticulum)
   Genes: Lipa or Cel

107. Acyl Coenzyme A:Cholesterol O-Acyltransferase
   chsterol c + arachidyl coenzyme a => CoA + cholest-5-en-3beta-yl eicosanoate  (endoplasmic reticulum)
   Genes: Soat1 or Soat2

108. Steryl-Ester Acylhydrolase
   h2o + cholest-5-en-3beta-yl eicosanoate => H+ + chsterol c + arachidic acid  (endoplasmic reticulum)
   Genes: Lipa or Cel

109. Acyl Coenzyme A:Cholesterol O-Acyltransferase
   chsterol c + 13z-eicosenoyl coenzyme a => CoA + cholesterol-ester-13-eicose  (endoplasmic reticulum)
   Genes: Soat1 or Soat2

110. Steryl-Ester Acylhydrolase
   h2o + cholesterol-ester-13-eicose => H+ + chsterol c + 13z-eicosenoic acid  (endoplasmic reticulum)
   Genes: Lipa or Cel

111. Acyl Coenzyme A:Cholesterol O-Acyltransferase
   chsterol c + 11-cis-eicosenoyl-coa => CoA + cholest-5-en-3beta-yl (11z-eicosenoate)  (endoplasmic reticulum)
   Genes: Soat1 or Soat2

112. Steryl-Ester Acylhydrolase
   h2o + cholest-5-en-3beta-yl (11z-eicosenoate) => H+ + chsterol c + 11-cis-eicosenoate  (endoplasmic reticulum)
   Genes: Lipa or Cel

113. Acyl Coenzyme A:Cholesterol O-Acyltransferase
   chsterol c + 9z-eicosenoyl coenzyme a => CoA + cholesterol-ester-9-eicose  (endoplasmic reticulum)
   Genes: Soat1 or Soat2

114. Steryl-Ester Acylhydrolase
   h2o + cholesterol-ester-9-eicose => H+ + chsterol c + 9z-eicosenoic acid  (endoplasmic reticulum)
   Genes: Lipa or Cel

115. Acyl Coenzyme A:Cholesterol O-Acyltransferase
   chsterol c + 8z,11z-eicosadienoyl coenzyme a => CoA + cholesterol-ester-8,11-eico  (endoplasmic reticulum)
   Genes: Soat1 or Soat2

116. Steryl-Ester Acylhydrolase
   h2o + cholesterol-ester-8,11-eico => H+ + chsterol c + 8z,11z-eicosadienoic acid  (endoplasmic reticulum)
   Genes: Lipa or Cel

117. Acyl Coenzyme A:Cholesterol O-Acyltransferase
   chsterol c + 5z,8z,11z-eicosatrienoyl coenzyme a => CoA + cholesterol-ester-5,8,11-eico  (endoplasmic reticulum)
   Genes: Soat1 or Soat2

118. Steryl-Ester Acylhydrolase
   h2o + cholesterol-ester-5,8,11-eico => chsterol c + 5z,8z,11z-eicosatrienoic acid  (endoplasmic reticulum)
   Genes: Lipa or Cel

119. Acyl Coenzyme A:Cholesterol O-Acyltransferase
   chsterol c + heneicosanoyl coenzyme a => CoA + cholesterol-ester-heneico  (endoplasmic reticulum)
   Genes: Soat1 or Soat2

120. Steryl-Ester Acylhydrolase
   h2o + cholesterol-ester-heneico => H+ + chsterol c + heneicosanoic acid  (endoplasmic reticulum)
   Genes: Lipa or Cel

121. Acyl Coenzyme A:Cholesterol O-Acyltransferase
   chsterol c + docosanoyl coenzyme a => CoA + cholest-5-en-3beta-yl docosanoate  (endoplasmic reticulum)
   Genes: Soat1 or Soat2

122. Steryl-Ester Acylhydrolase
   h2o + cholest-5-en-3beta-yl docosanoate => H+ + chsterol c + docosanoic acid  (endoplasmic reticulum)
   Genes: Lipa or Cel

123. Acyl Coenzyme A:Cholesterol O-Acyltransferase
   chsterol c + Docosenoyl-CoA => CoA + cholest-5-en-3b-yl (13z-docosenoate)  (endoplasmic reticulum)
   Genes: Soat1 or Soat2

124. Steryl-Ester Acylhydrolase
   h2o + cholest-5-en-3b-yl (13z-docosenoate) => H+ + chsterol c + 13-docosenoate  (endoplasmic reticulum)
   Genes: Lipa or Cel

125. Acyl Coenzyme A:Cholesterol O-Acyltransferase
   chsterol c + 11z-docosenoyl coenzyme a => CoA + cholesterol-ester-11-docose  (endoplasmic reticulum)
   Genes: Soat1 or Soat2

126. Steryl-Ester Acylhydrolase
   h2o + cholesterol-ester-11-docose => H+ + chsterol c + 11z-docosenoic acid  (endoplasmic reticulum)
   Genes: Lipa or Cel

127. Acyl Coenzyme A:Cholesterol O-Acyltransferase
   chsterol c + tricosanoyl coenzyme a => CoA + cholesterol-ester-trico  (endoplasmic reticulum)
   Genes: Soat1 or Soat2

128. Steryl-Ester Acylhydrolase
   h2o + cholesterol-ester-trico => H+ + chsterol c + tricosanoic acid  (endoplasmic reticulum)
   Genes: Lipa or Cel

129. Acyl Coenzyme A:Cholesterol O-Acyltransferase
   chsterol c + Lignoceroyl coenzyme A => CoA + cholesterol-ester-tetraco  (endoplasmic reticulum)
   Genes: Soat1 or Soat2

130. Steryl-Ester Acylhydrolase
   h2o + cholesterol-ester-tetraco => H+ + chsterol c + lignocerate  (endoplasmic reticulum)
   Genes: Lipa or Cel

131. Acyl Coenzyme A:Cholesterol O-Acyltransferase
   chsterol c + nervonyl coenzyme a => CoA + cholest-5-en-3beta-yl (15z-tetracosenoate)  (endoplasmic reticulum)
   Genes: Soat1 or Soat2

132. Steryl-Ester Acylhydrolase
   h2o + cholest-5-en-3beta-yl (15z-tetracosenoate) => H+ + chsterol c + nervonic acid  (endoplasmic reticulum)
   Genes: Lipa or Cel

133. Acyl Coenzyme A:Cholesterol O-Acyltransferase
   chsterol c + hexacosanoyl coa n c260coa c47h82n7o17p3s => CoA + cholesterol-ester-hexacosa  (endoplasmic reticulum)
   Genes: Soat1 or Soat2

134. Steryl-Ester Acylhydrolase
   h2o + cholesterol-ester-hexacosa => H+ + chsterol c + Hexacosanoic acid  (endoplasmic reticulum)
   Genes: Lipa or Cel

135. Acyl Coenzyme A:Cholesterol O-Acyltransferase
   chsterol c + 17z-hexacosenoyl coenzyme a => CoA + cholesterol-ester-hexecose  (endoplasmic reticulum)
   Genes: Soat1 or Soat2

136. Steryl-Ester Acylhydrolase
   h2o + cholesterol-ester-hexecose => H+ + chsterol c + 17z-hexacosenoic acid  (endoplasmic reticulum)
   Genes: Lipa or Cel

137. Acyl Coenzyme A:Cholesterol O-Acyltransferase
   chsterol c + stearidonyl coenzyme a => CoA + cholesterol-ester-6,9,12,15-octa  (endoplasmic reticulum)
   Genes: Soat1 or Soat2

138. Steryl-Ester Acylhydrolase
   h2o + cholesterol-ester-6,9,12,15-octa => H+ + chsterol c + stearidonic acid c18:4, n-3  (endoplasmic reticulum)
   Genes: Lipa or Cel

139. Acyl Coenzyme A:Cholesterol O-Acyltransferase
   chsterol c + eicosatetranoyl coenzyme a => CoA + cholesterol-ester-8,11,14,17-eico  (endoplasmic reticulum)
   Genes: Soat1 or Soat2

140. Steryl-Ester Acylhydrolase
   h2o + cholesterol-ester-8,11,14,17-eico => H+ + chsterol c + omega-3-arachidonic acid  (endoplasmic reticulum)
   Genes: Lipa or Cel

141. Acyl Coenzyme A:Cholesterol O-Acyltransferase
   chsterol c + timnodonyl coenzyme a => CoA + Cholest-5-En-3Beta-Yl (5Z,8Z,11Z,14Z,17Z-Eicosapentaenoate)  (endoplasmic reticulum)
   Genes: Soat1 or Soat2

142. Steryl-Ester Acylhydrolase
   h2o + Cholest-5-En-3Beta-Yl (5Z,8Z,11Z,14Z,17Z-Eicosapentaenoate) => H+ + chsterol c + 5,8,11,14,17-eicosapentenoic acid  (endoplasmic reticulum)
   Genes: Lipa or Cel

143. Acyl Coenzyme A:Cholesterol O-Acyltransferase
   chsterol c + clupanodonyl coa => CoA + cholest-5-en-3beta-yl (7z,10z,13z,16z,19z-docosapentaenoate)  (endoplasmic reticulum)
   Genes: Soat1 or Soat2

144. Steryl-Ester Acylhydrolase
   h2o + cholest-5-en-3beta-yl (7z,10z,13z,16z,19z-docosapentaenoate) => H+ + chsterol c + docosapentaenoic acid  (endoplasmic reticulum)
   Genes: Lipa or Cel

145. Acyl Coenzyme A:Cholesterol O-Acyltransferase
   chsterol c + tetracosapentaenoyl coenzyme a, n-3 => CoA + cholesterol-ester-9,12,15,18,21-tetra  (endoplasmic reticulum)
   Genes: Soat1 or Soat2

146. Steryl-Ester Acylhydrolase
   h2o + cholesterol-ester-9,12,15,18,21-tetra => H+ + chsterol c + 9z,12z,15z,18z,21z-tetracosapentaenoic acid  (endoplasmic reticulum)
   Genes: Lipa or Cel

147. Acyl Coenzyme A:Cholesterol O-Acyltransferase
   chsterol c + tetracosahexaenoyl coenzyme a => CoA + cholesterol-ester-6,9,12,15,18,21-tetra  (endoplasmic reticulum)
   Genes: Soat1 or Soat2

148. Steryl-Ester Acylhydrolase
   h2o + cholesterol-ester-6,9,12,15,18,21-tetra => H+ + chsterol c + 6z,9z,12z,15z,18z,21z-tetracosahexaenoic acid  (endoplasmic reticulum)
   Genes: Lipa or Cel

149. Acyl Coenzyme A:Cholesterol O-Acyltransferase
   chsterol c + cervonyl coenzyme a => CoA + Cholest-5-En-3Beta-Yl (4Z,7Z,10Z,13Z,16Z,19Z-Docosahexaenoate)  (endoplasmic reticulum)
   Genes: Soat1 or Soat2

150. Steryl-Ester Acylhydrolase
   h2o + Cholest-5-En-3Beta-Yl (4Z,7Z,10Z,13Z,16Z,19Z-Docosahexaenoate) => H+ + chsterol c + cervonic acid, c22:6 n-3  (endoplasmic reticulum)
   Genes: Lipa or Cel

151. Acyl Coenzyme A:Cholesterol O-Acyltransferase
   chsterol c + 11z,14z,17z-eicosatrienoyl coenzyme a => CoA + cholesterol-ester-11,14,17-eico  (endoplasmic reticulum)
   Genes: Soat1 or Soat2

152. Steryl-Ester Acylhydrolase
   h2o + cholesterol-ester-11,14,17-eico => H+ + chsterol c + 11z,14z,17z-eicosatrienoic acid  (endoplasmic reticulum)
   Genes: Lipa or Cel

153. Acyl Coenzyme A:Cholesterol O-Acyltransferase
   chsterol c + 13z,16z,19z-docosatrienoyl coenzyme a => CoA + cholesterol-ester-13,16,19-doco  (endoplasmic reticulum)
   Genes: Soat1 or Soat2

154. Steryl-Ester Acylhydrolase
   h2o + cholesterol-ester-13,16,19-doco => H+ + chsterol c + 13z,16z,19z-docosatrienoic acid  (endoplasmic reticulum)
   Genes: Lipa or Cel

155. Acyl Coenzyme A:Cholesterol O-Acyltransferase
   chsterol c + dihomo-gamma-linolenyl coenzyme a => CoA + cholest-5-en-3beta-yl (8z,11z,14z-eicosatrienoate)  (endoplasmic reticulum)
   Genes: Soat1 or Soat2

156. Steryl-Ester Acylhydrolase
   h2o + cholest-5-en-3beta-yl (8z,11z,14z-eicosatrienoate) => H+ + chsterol c + dihomo-gamma-linolenic acid (n-6)  (endoplasmic reticulum)
   Genes: Lipa or Cel

157. Acyl Coenzyme A:Cholesterol O-Acyltransferase
   chsterol c + adrenyl coenzyme a => CoA + cholest-5-en-3beta-yl (7z,10z,13z,16z-docosatetraenoate)  (endoplasmic reticulum)
   Genes: Soat1 or Soat2

158. Steryl-Ester Acylhydrolase
   h2o + cholest-5-en-3beta-yl (7z,10z,13z,16z-docosatetraenoate) => H+ + chsterol c + adrenic acid  (endoplasmic reticulum)
   Genes: Lipa or Cel

159. Acyl Coenzyme A:Cholesterol O-Acyltransferase
   chsterol c + tetracosatetraenoyl coenzyme a => CoA + cholesterol-ester-9,12,15,18-tetraco  (endoplasmic reticulum)
   Genes: Soat1 or Soat2

160. Steryl-Ester Acylhydrolase
   h2o + cholesterol-ester-9,12,15,18-tetraco => H+ + chsterol c + 9z,12z,15z,18z-tetracosatetraenoic acid  (endoplasmic reticulum)
   Genes: Lipa or Cel

161. Acyl Coenzyme A:Cholesterol O-Acyltransferase
   chsterol c + tetracosapentaenoyl coenzyme a, n-6 => CoA + cholesterol-ester-6,9,12,15,18-tetraco  (endoplasmic reticulum)
   Genes: Soat1 or Soat2

162. Steryl-Ester Acylhydrolase
   h2o + cholesterol-ester-6,9,12,15,18-tetraco => H+ + chsterol c + 6z,9z,12z,15z,18z-tetracosapentaenoic acid  (endoplasmic reticulum)
   Genes: Lipa or Cel

163. Acyl Coenzyme A:Cholesterol O-Acyltransferase
   chsterol c + docosa-4,7,10,13,16-pentaenoyl coenzyme a => CoA + cholesterol-ester-4,7,10,13,16-docosa  (endoplasmic reticulum)
   Genes: Soat1 or Soat2

164. Steryl-Ester Acylhydrolase
   h2o + cholesterol-ester-4,7,10,13,16-docosa => H+ + chsterol c + (4z,7z,10z,13z,16z)-docosa-4,7,10,13,16-pentaenoic acid  (endoplasmic reticulum)
   Genes: Lipa or Cel

165. Acyl Coenzyme A:Cholesterol O-Acyltransferase
   chsterol c + (11z,14z)-icosadienoyl coenzyme a => CoA + cholest-5-en-3beta-yl (11z,14z-eicosadienoate)  (endoplasmic reticulum)
   Genes: Soat1 or Soat2

166. Steryl-Ester Acylhydrolase
   h2o + cholest-5-en-3beta-yl (11z,14z-eicosadienoate) => H+ + chsterol c + 11z,14z-eicosadienoic acid  (endoplasmic reticulum)
   Genes: Lipa or Cel

167. Acyl Coenzyme A:Cholesterol O-Acyltransferase
   chsterol c + 13z,16z-docosadienoyl coenzyme a => CoA + cholest-5-en-3beta-yl (13z,16z-docosadienoate)  (endoplasmic reticulum)
   Genes: Soat1 or Soat2

168. Steryl-Ester Acylhydrolase
   h2o + cholest-5-en-3beta-yl (13z,16z-docosadienoate) => H+ + chsterol c + 13z,16z-docosadienoic acid  (endoplasmic reticulum)
   Genes: Lipa or Cel

169. lanosterol D24-reductase Biosynthesis of steroids EC:1.3.1.72
   NADP+ + 5alpha-cholest-7-en-3beta-ol <=> H+ + NADPH + 5alpha-cholesta-7,24-dien-3beta-ol  (endoplasmic reticulum)
   Genes: Dhcr24

170. 24-dehydrocholesterol reductase [Precursor]
   FADH2 + 5alpha-cholesta-7,24-dien-3beta-ol => FAD + 5alpha-cholest-7-en-3beta-ol  (endoplasmic reticulum)
   Genes: Dhcr24 or Cyp7a1

171. Lathosterol oxidase
   o2 + H+ + NADPH + 5alpha-cholesta-7,24-dien-3beta-ol => 2 h2o + NADP+ + 7-dehydrodesmosterol  (endoplasmic reticulum)
   Genes: Sc5d

172. 7-dehydrocholesterol reductase, EC 1.3.1.21
   H+ + NADPH + 7-dehydrodesmosterol => NADP+ + desmosterol; 3beta-cholesta-5,24-dien-3-ol  (endoplasmic reticulum)
   Genes: Dhcr7

173. 24-dehydrocholesterol reductase [Precursor]
   FADH2 + desmosterol; 3beta-cholesta-5,24-dien-3-ol => FAD + chsterol c  (endoplasmic reticulum)
   Genes: Dhcr24

174. 24-dehydrocholesterol reductase (NADPH), EC 1.3.1.72
   H+ + NADPH + zymosterol c27h44o <=> NADP+ + 5alpha-cholest-8-en-3beta-ol  (endoplasmic reticulum)
   Genes: Dhcr24

175. 3-beta-hydroxysteroid-delta(8),delta(7)-isomerase, EC 5.3.3.5
   zymosterol c27h44o => 5alpha-cholesta-7,24-dien-3beta-ol  (endoplasmic reticulum)
   Genes: Ebp

176. C-4 methyl sterol oxidase
   o2 + NAD+ + 4 methylzymosterol intermediate 2 c28h44o => co2 + H+ + NADH + 5alpha-Cholesta-8,24-dien-3-one  (endoplasmic reticulum)
   Genes: Msmo1 or Nsdhl or Faxdc2

177. C-3 sterol dehydrogenase (4-methylzymosterol), EC 5.3.3.1
   NAD+ + 4 methylzymosterol intermediate 1 c29h46o3 => co2 + H+ + NADH + 4 methylzymosterol intermediate 2 c28h44o  (endoplasmic reticulum)
   Genes: Nsdhl or LOC100768776

178. Farnesyl-diphosphate farnesyltransferase
   2 farnesyl diphosphate => presqualene diphosphate + diphosphate  (endoplasmic reticulum)
   Genes: Fdft1

179. Hydroxymethylglutaryl CoA synthase (ir)
   h2o + acetyl-coa + acetoacetyl-coa => CoA + H+ + hydroxymethylglutaryl coa c27h39n7o20p3s  (mitochondrion)
   Genes: Hmgcs2

180. hydroxymethylglutaryl-CoA lyase, EC 4.1.3.4
   hydroxymethylglutaryl coa c27h39n7o20p3s => acetyl-coa + acetoacetate  (mitochondrion)
   Genes: Hmgcl

181. acetoacetyl-CoA synthetase, EC 6.2.1.16
   CoA + atp c10h12n5o13p3 + acetoacetate => amp c10h12n5o7p + diphosphate + acetoacetyl-coa  (mitochondrion)
   Genes: Aacs